Model Exported from COBRA Toolbox (emilpaulitz/PCM): Lightreactions (part 9 of 9)
Organism: an organism or community that the file does not name
502 reactions and 93 genes.

reaction | equation | compartment | EC | gene rule | PMID
photosystem II | 2 H2O, water [chloroplast] + 4 H+, proton [chloroplast] + 4 Photon [chloroplast] + 2 Plastoquinone-9 [chloroplast] => O2, oxygen [chloroplast] + 4 H+, proton [thylakoidLumen] + 2 Plastoquinol-9 [chloroplast] | several | 1.10.3.9 | ATTul_0_CG10090 and ATTul_0_CG10360 and ATTul_0_CG10600 and ATTul_0_CG10660 and ATTul_0_CG10850 and ATTul_0_1G15560 and ATTul_0_1G42870 and ATTul_0_1G60580 and ATTul_0_1G71310 and ATTul_0_2G14110 and ATTul_0_2G29660 and ATTul_0_3G30210 and ATTul_0_4G28750 and ATTul_0_5G64820 and AtCg00070 and AtCg00080 and AtCg00220 and AtCg00300 and AtCg00550 and AtCg00560 and AtCg00570 and AtCg00580 and AtCg00690 and AtCg00700 | -
photosystem II | 2 H2O, water [chloroplast] + 4 H+, proton [chloroplast] + 4 Photon [chloroplast] + 2 Plastoquinone-9 [chloroplast] => O2, oxygen [chloroplast] + 4 H+, proton [thylakoidLumen] + 2 Plastoquinol-9 [chloroplast] | several | 1.10.3.9 | ATTul_0_CG10090 and ATTul_0_CG10360 and ATTul_0_CG10590 and ATTul_0_CG10670 and ATTul_0_CG10850 and ATTul_0_1G15560 and ATTul_0_1G42870 and ATTul_0_1G60580 and ATTul_0_1G71310 and ATTul_0_2G14110 and ATTul_0_2G29660 and ATTul_0_3G30210 and ATTul_0_4G28750 and ATTul_0_5G64820 and AtCg00070 and AtCg00080 and AtCg00220 and AtCg00300 and AtCg00550 and AtCg00560 and AtCg00570 and AtCg00580 and AtCg00690 and AtCg00700 | -
photosystem II | 2 H2O, water [chloroplast] + 4 H+, proton [chloroplast] + 4 Photon [chloroplast] + 2 Plastoquinone-9 [chloroplast] => O2, oxygen [chloroplast] + 4 H+, proton [thylakoidLumen] + 2 Plastoquinol-9 [chloroplast] | several | 1.10.3.9 | ATTul_0_CG10090 and ATTul_0_CG10260 and ATTul_0_CG10660 and ATTul_0_CG10670 and ATTul_0_CG10850 and ATTul_0_1G15560 and ATTul_0_1G42870 and ATTul_0_1G60580 and ATTul_0_1G71310 and ATTul_0_2G14110 and ATTul_0_2G29660 and ATTul_0_3G30210 and ATTul_0_4G28750 and ATTul_0_5G64820 and AtCg00070 and AtCg00080 and AtCg00220 and AtCg00300 and AtCg00550 and AtCg00560 and AtCg00570 and AtCg00580 and AtCg00690 and AtCg00700 | -
ATP phosphohydrolase | H2O, water + Adenosine 5-triphosphate => Adenosine 5-diphosphate + Orthophosphate + H+, proton | chloroplast | 3.6.1.5, 3.6.1.8, 3.6.1.15, 3.6.1.-, 7.1.2.2 | ATTul_0_1G28600 and ATTul_0_5G64470 | -